AGORA2 Campylobacter jejuni subsp jejuni RB922: Pentose and glucuronate interconversions
Organism: Campylobacter jejuni subsp jejuni RB922
6 reactions and 9 genes.

1. arabinose-5-phosphate isomerase (A5PISO), EC 5.3.1.13
   D-ribulose 5-phosphate(2-) ⇌ D-Arabinose 5-phosphate  (cytosol)
   Genes: CJMHH2_RS06945

2. altronate hydrolase (ALTRH), EC 4.2.1.7
   D-Altronate → 2-Dehydro-3-deoxy-D-gluconate + H2O  (cytosol)
   Genes: WP_002779462.1 or WP_019108590.1

3. 2-dehydro-3-deoxygluconokinase (DDGLK), EC 2.7.1.178, 2.7.1.45
   2-Dehydro-3-deoxy-D-gluconate + ATP → 2-Dehydro-3-deoxy-D-gluconate 6-phosphate + ADP + H+  (cytosol)
   Genes: CJMHH2_RS01225

4. D ribose aldose ketose isomerase (DRIBI)
   D-ribose ⇌ D-ribulose  (cytosol)
   Genes: CJMHH2_RS03510

5. UDPglucoseNAD+ oxidoreductase (UDPGDr), EC 1.1.1.22
   H2O + 2 NAD+ + UDPglucose ⇌ 3 H+ + 2 NADH + UDP-D-glucuronate  (cytosol)
   Genes: WP_002851145.1 or CJMHH2_RS06955

6. xylose isomerase (XYLI1), EC 5.3.1.5
   aldehydo-D-xylose ⇌ D-xylulose  (cytosol)
   Genes: CJMHH2_RS00110 or WP_002855462.1

Genes: CJMHH2_RS06945, WP_002779462.1, WP_019108590.1, CJMHH2_RS01225, CJMHH2_RS03510, WP_002851145.1, CJMHH2_RS06955, CJMHH2_RS00110, WP_002855462.1